NAD biosynthesis from 2-amino-3-carboxymuconate semialdehyde in an organism or community that the file does not name
Subsystem of SRR22360818_bin.14 (ParkinsonLab/Chicken_microbiome), a genome-scale metabolic model of an organism or community that the file does not name. It holds 3 reactions and 2 genes.
The model file names no subsystems; reactions are grouped by the subsystem or pathway that their identifiers have in BiGG, VMH, KEGG or MetaCyc, so a group may be only a fragment of its pathway.

1. deamido-NAD+:ammonia ligase (AMP-forming), EC 6.3.5.1
   NH3 + ATP + Deamido-NAD => AMP + 2 H+ + PPi + NAD  (cytosol)
   Genes: k141_35077_358_1914

2. Deamido-NAD+:L-glutamine amido-ligase (AMP-forming), EC 6.3.5.1
   H2O + ATP + Deamido-NAD + L-Glutamine => AMP + 2 H+ + PPi + NAD + L-Glutamate  (cytosol)
   Genes: k141_35077_358_1914

3. Nicotinate-nucleotide:pyrophosphate phosphoribosyltransferase (carboxylating), EC 2.4.2.19
   H+ + PRPP + Quinolinate => PPi + CO2 + Nicotinate ribonucleotide  (cytosol)
   Genes: k141_63841_67_891